Cardiolipin Biosynthesis CL(14:1(9Z)/14:1(11Z)/18:0/26:1(9Z)) (SMP0009619, PW010477)

Organism: Saccharomyces cerevisiae
Category: Metabolite Pathway / Metabolic

Description
The biosynthesis of cardiolipin (CL) begins in the endoplasmic reticulum. Glycerone phosphate interacts with an NADPH resulting in the release of NADP and glycerol 3-phosphate. Glycerol 3-phosphate reacts with glycerol-3-phosphate O-acyltransferase resulting in the release of 1-acyl-sn-glycerol 3-phosphate (lysophosphatidic acid or LysoPA). The resulting compound reacts with an acyl-CoA via lysophosphatidate acyltransferase, resulting in the release of a phosphatidic acid (PA or 1,2-diacyl-sn-glycerol 3-phosphate). Phosphatidic acid is transported to the mitochondrial outer membrane. Once in, it gets transported into the mitochondrial inner membrane. The phosphatidic acid reacts with cytidine triphosphate through a phosphatidate cytidyltransferase resulting in the release of a CDP-diacylglycerol (CDP-DG). The resulting compound reacts with a glycerol 3-phosphate through a CDP-diacylglycerol-glycerol-3-phosphate 3-phosphatidyltransferase resulting in the release of cytidine monophosphate and phosphatidylglycerophosphate (PGP). PGP reacts with phosphatidylglycerophosphatase GEP4 resulting in the release of phosphatidylglycerol (PG). PG reacts with a CDP-DG through a cardiolipin synthase resulting in the release of CL and cytidine monophosphate. Cardiolipin remodelling begins with the removal of an acyl chain to form 1-monolysocardiolipin (1-MLCL) via the lipase Cld1p. This is followed by the enzyme Taz1p transferring an acyl chain from a phospholipid (e.g. phosphatidylcholine) to reform cardiolipin.

Proteins
Glycerol-3-phosphate O-acyltransferase 2 (GPT2, P36148); Glycerol-3-phosphate O-acyltransferase 1 (SCT1, P32784); acyl-CoA:lyso-phospholipid acyltransferase (ALE1, Q08548); Probable 1-acyl-sn-glycerol-3-phosphate acyltransferase (SLC1, P33333); Lipase 4 (TGL4, P36165); Lysophosphatidic acid:oleoyl-CoA acyltransferase 1 (LOA1, Q06508); Lipase 5 (TGL5, Q12043); CDP-diacylglycerol--glycerol-3-phosphate 3-phosphatidyltransferase (PGS1, P25578); Phosphatidate cytidylyltransferase, mitochondrial (TAM41, P53230); Phosphatidylglycerophosphatase GEP4, mitochondrial (GEP4, P38812); Protein UPS1, mitochondrial (UPS1, Q05776); Mitochondrial distribution and morphology protein 34 (MDM34, P53083); Phosphatidate cytidylyltransferase (CDS1, P38221); Mitochondrial distribution and morphology protein 35 (MDM35, O60200); Maintenance of mitochondrial morphology protein 1 (MMM1, P41800); Mitochondrial distribution and morphology protein 10 (MDM10, P18409); Mitochondrial distribution and morphology protein 12 (MDM12, Q92328); Cardiolipin synthase (CMP-forming) (CRD1, Q07560); lipase Cldp1 (CENPK1137D_3078, N1P9W4); transacylase Taz1p (CENPK1137D_1833, N1NWI7)

Metabolites
(2E)-Hexadecenoyl-CoA; 1-MLCL(0:0/16:0/16:0/16:0); 1-palmitoylglycerol 3-phosphate; 2-MLCL(16:0/16:0/16:0/0:0); CDP-DG(14:1(9Z)/14:1(11Z)); CDP-DG(18:0/26:1(9Z)); CL(14:1(9Z)/14:1(11Z)/18:0/26:1(9Z)); Coenzyme A; Cytidine monophosphate; Cytidine triphosphate; Glycerol 3-phosphate; Glycerone phosphate; Hydrogen Ion; NADP; NADPH; PA(14:1(9Z)/14:1(11Z)); PG(16:0/16:0); PGP(16:0/16:0); Palmityl-CoA; Phosphate; Pyrophosphate; Water

Reactions and transport
1. Hydrogen Ion + Glycerone phosphate + NADPH => NADP + Glycerol 3-phosphate
2. (2E)-Hexadecenoyl-CoA + Glycerol 3-phosphate => Coenzyme A + 1-palmitoylglycerol 3-phosphate; catalysed by Glycerol-3-phosphate O-acyltransferase (GPT2, SCT1)
3. Palmityl-CoA + 1-palmitoylglycerol 3-phosphate => Coenzyme A + PA(14:1(9Z)/14:1(11Z)); catalysed by oleoyl-CoA: lysophosphatidate acyltransferase (LOA1, ALE1, TGL4, SLC1, TGL5)
4. Transport: PA(14:1(9Z)/14:1(11Z)) [Endoplasmic Reticulum] => PA(14:1(9Z)/14:1(11Z)) [Mitochondrial Outer Membrane]; transporter: ERMES COMPLEX (MMM1, MDM12, MDM10, MDM34)
5. Transport: PA(14:1(9Z)/14:1(11Z)) [Mitochondrial Outer Membrane] => PA(14:1(9Z)/14:1(11Z)) [Inner Membrane]; transporter: Ups1/Mdm35p heterodimer (UPS1, MDM35)
6. Cytidine triphosphate + Hydrogen Ion + PA(14:1(9Z)/14:1(11Z)) => CDP-DG(14:1(9Z)/14:1(11Z)) + Pyrophosphate; catalysed by Phosphatidate cytidylyltransferase (CDS1, TAM41); EC 2.7.7.41
7. CDP-DG(14:1(9Z)/14:1(11Z)) + Glycerol 3-phosphate => Cytidine monophosphate + PGP(16:0/16:0) + Hydrogen Ion; catalysed by CDP-diacylglycerol--glycerol-3-phosphate 3-phosphatidyltransferase (PGS1); EC 2.7.8.5
8. Water + PGP(16:0/16:0) => PG(16:0/16:0) + Phosphate; catalysed by Phosphatidylglycerophosphatase GEP4, mitochondrial (GEP4); EC 3.1.3.27
9. PG(16:0/16:0) + CDP-DG(18:0/26:1(9Z)) => Cytidine monophosphate + Hydrogen Ion + CL(14:1(9Z)/14:1(11Z)/18:0/26:1(9Z)); catalysed by Cardiolipin synthase (CMP-forming) (CRD1); EC 2.7.8.41
10. CL(14:1(9Z)/14:1(11Z)/18:0/26:1(9Z)) => CL(14:1(9Z)/14:1(11Z)/18:0/26:1(9Z)) (the change is not specified)
11. CL(14:1(9Z)/14:1(11Z)/18:0/26:1(9Z)) => 1-MLCL(0:0/16:0/16:0/16:0); catalysed by lipase Cldp1 (CENPK1137D_3078)
12. 1-MLCL(0:0/16:0/16:0/16:0) => 2-MLCL(16:0/16:0/16:0/0:0)
13. 2-MLCL(16:0/16:0/16:0/0:0) => 2-MLCL(16:0/16:0/16:0/0:0) (the change is not specified)
14. 2-MLCL(16:0/16:0/16:0/0:0) => CL(14:1(9Z)/14:1(11Z)/18:0/26:1(9Z)); catalysed by transacylase Taz1p (CENPK1137D_1833)

References
PMID 8196651, PMID 7961476, PMID 15210723, PMID 7476212, PMID 8789261, PMID 9169874, PMID 11544256, PMID 8196765, PMID 24374639, PMID 7608137, PMID 1332308, PMID 8972579, PMID 8203164